One subsystem of ccme_p (ZOROLOLO/Chroococcidiopsis_GEM), a genome-scale metabolic model of an organism or community that the file does not name: 89 reactions and 21 genes.

- 2-Oxoglutarate + L-Leucine <-> L-Glutamate + 4MOP in the cytosol. L-Leucine:2-oxoglutarate aminotransferase (EC 2.6.1.42), encoded by NZ_CP083761_1_1308.
- 2-Oxoglutarate + L-Valine <-> L-Glutamate + 3-Methyl-2-oxobutanoate in the cytosol. L-Valine:2-oxoglutarate aminotransferase (EC 2.6.1.42), encoded by NZ_CP083761_1_1308.
- 2-Oxoglutarate + L-Isoleucine <-> L-Glutamate + 3MOP in the cytosol. L-Isoleucine:2-oxoglutarate aminotransferase (EC 2.6.1.42), encoded by NZ_CP083761_1_1308.
- NAD + CoA + 3MOP -> CO2 + NADH + 2-Methylbutyryl-CoA in the cytosol. (S)-3-methyl-2-oxopentanoate:NAD+ 2-oxidoreductase (CoA-methylbutanoylating) (EC 1.2.1.25), encoded by NZ_CP083761_1_814.
- NAD + CoA + 3-Methyl-2-oxobutanoate -> CO2 + NADH + Isobutyryl-CoA in the cytosol. 3-methyl-2-oxobutanoate:NAD+ oxidoreductase (CoA-mehtylpropanoylating) (EC 1.2.1.25), encoded by NZ_CP083761_1_814.
- NAD + CoA + 4MOP -> CO2 + NADH + Isovaleryl-CoA in the cytosol. 4-methyl-2-oxopentanoate:NAD+ oxidoreductase (CoA-mehtylpropanoylating) (EC 1.2.1.25), encoded by NZ_CP083761_1_814.
- H+ + NADH + (2E)-Dodecenoyl-[acp] -> NAD + Dodecanoyl-ACP in the cytosol. Dodecanoyl-[acyl-carrier protein]:malonyl-CoA C-acyltransferase(decarboxylating, oxoacyl- and enoyl-reducing) (EC 1.3.1.9), encoded by NZ_CP083761_1_2234 or NZ_CP083761_1_2260 or NZ_CP083761_1_2732 or NZ_CP083761_1_3134 or NZ_CP083761_1_3135 or NZ_CP083761_1_5400 or NZ_CP083762_1_683.
- H+ + Dodecanoyl-ACP + Malonyl-acyl-carrierprotein- -> CO2 + 3-oxotetradecanoyl-acp + ACP in the cytosol. dodecanoyl-[acyl-carrier-protein]:malonyl-[acyl-carrier-protein] C-acyltransferase (decarboxylating) (EC 2.3.1.179, 2.3.1.41), encoded by NZ_CP083761_1_2234 or NZ_CP083761_1_2260 or NZ_CP083761_1_2784 or NZ_CP083761_1_3133 or NZ_CP083761_1_3134 or NZ_CP083761_1_3135 or NZ_CP083761_1_4205 or NZ_CP083761_1_4432 or NZ_CP083761_1_5165 or NZ_CP083761_1_5400 or NZ_CP083762_1_683.
- NADP + HMA <-> H+ + NADPH + 3-oxotetradecanoyl-acp in the cytosol. (3R)-3-Hydroxytetradecanoyl-[acyl-carrier-protein]:NADP+ oxidoreductase (EC 1.1.1.100), encoded by NZ_CP083761_1_2234 or NZ_CP083761_1_2260 or NZ_CP083761_1_3134 or NZ_CP083761_1_3135 or NZ_CP083761_1_4432 or NZ_CP083761_1_5400 or NZ_CP083762_1_683.
- H2O + Dodecanoyl-ACP -> H+ + ACP + ddca in the cytosol. Dodecanoyl-[acyl-carrier-protein] hydrolase (EC 3.1.2.21), encoded by NZ_CP083761_1_2248 or NZ_CP083761_1_2438 or NZ_CP083761_1_3840 or NZ_CP083761_1_5216 or NZ_CP083762_1_32 or NZ_CP083762_1_689.
- (R)-3-Hydroxybutanoyl-[acyl-carrier protein] -> H2O + But-2-enoyl-[acyl-carrier protein] in the cytosol. (3R)-3-Hydroxybutanoyl-[acyl-carrier-protein] hydro-lyase (EC 4.2.1.59), encoded by NZ_CP083761_1_485.
- H+ + NADH + But-2-enoyl-[acyl-carrier protein] -> NAD + Butyryl-ACP in the cytosol. Butyryl-[acyl-carrier protein]:malonyl-CoA C-acyltransferase(decarboxylating, oxoacyl- and enoyl-reducing) (EC 1.3.1.9), encoded by NZ_CP083761_1_2234 or NZ_CP083761_1_2260 or NZ_CP083761_1_2732 or NZ_CP083761_1_3134 or NZ_CP083761_1_3135 or NZ_CP083761_1_5400 or NZ_CP083762_1_683.
- H+ + Butyryl-ACP + Malonyl-acyl-carrierprotein- -> CO2 + 3-Oxohexanoyl-[acp] + ACP in the cytosol. butyryl-[acyl-carrier protein]:malonyl-[acyl-carrier-protein] C-acyltransferase (decarboxylating) (EC 2.3.1.179, 2.3.1.41), encoded by NZ_CP083761_1_2234 or NZ_CP083761_1_2260 or NZ_CP083761_1_2784 or NZ_CP083761_1_3133 or NZ_CP083761_1_3134 or NZ_CP083761_1_3135 or NZ_CP083761_1_4205 or NZ_CP083761_1_4432 or NZ_CP083761_1_5165 or NZ_CP083761_1_5400 or NZ_CP083762_1_683.
- NADP + D-3-Hydroxyhexanoyl-[acp] <-> H+ + NADPH + 3-Oxohexanoyl-[acp] in the cytosol. (3R)-3-Hydroxyhexanoyl-[acyl-carrier-protein]:NADP+ oxidoreductase (EC 1.1.1.100), encoded by NZ_CP083761_1_2234 or NZ_CP083761_1_2260 or NZ_CP083761_1_3134 or NZ_CP083761_1_3135 or NZ_CP083761_1_4432 or NZ_CP083761_1_5400 or NZ_CP083762_1_683.
- H+ + NADPH + But-2-enoyl-[acyl-carrier protein] -> NADP + Butyryl-ACP in the cytosol. Butyryl-[acyl-carrier protein]:malonyl-CoA C-acyltransferase(decarboxylating, oxoacyl- and enoyl-reducing and thioester-hydrolysing) (EC 1.3.1.10, 1.3.1.104, 1.3.1.39), encoded by NZ_CP083761_1_2732.
- (R)-3-Hydroxyacyl-[acyl-carrier protein] <-> H2O + But-2-enoyl-[acyl-carrier protein] in the cytosol. 3-hydroxyacyl-[acyl-carrier-protein] dehydratase (n-C4:0) (EC 4.2.1.59), encoded by NZ_CP083761_1_485.
- D-3-Hydroxyhexanoyl-[acp] <-> H2O + (2E)-Hexenoyl-[acp] in the cytosol. (3R)-3-Hydroxybutanoyl-[acyl-carrier-protein] hydro-lyase (EC 2.3.1.85, 2.3.1.86), encoded by NZ_CP083761_1_2234 or NZ_CP083761_1_2260 or NZ_CP083761_1_3134 or NZ_CP083761_1_3135 or NZ_CP083761_1_4432 or NZ_CP083761_1_485 or NZ_CP083761_1_5400 or NZ_CP083762_1_683.
- H+ + NADH + (2E)-Hexenoyl-[acp] -> NAD + Hexanoyl-ACP in the cytosol. Hexanoyl-[acyl-carrier protein]:malonyl-CoA C-acyltransferase(decarboxylating, oxoacyl- and enoyl-reducing) (EC 1.3.1.9), encoded by NZ_CP083761_1_2234 or NZ_CP083761_1_2260 or NZ_CP083761_1_2732 or NZ_CP083761_1_3134 or NZ_CP083761_1_3135 or NZ_CP083761_1_5400 or NZ_CP083762_1_683.
- H+ + Hexanoyl-ACP + Malonyl-acyl-carrierprotein- -> CO2 + 3-oxooctanoyl-acp + ACP in the cytosol. hexanoyl-[acyl-carrier protein]:malonyl-[acyl-carrier-protein] C-acyltransferase (decarboxylating) (EC 2.3.1.179, 2.3.1.41), encoded by NZ_CP083761_1_2234 or NZ_CP083761_1_2260 or NZ_CP083761_1_2784 or NZ_CP083761_1_3133 or NZ_CP083761_1_3134 or NZ_CP083761_1_3135 or NZ_CP083761_1_4205 or NZ_CP083761_1_4432 or NZ_CP083761_1_5165 or NZ_CP083761_1_5400 or NZ_CP083762_1_683.
- NADP + (R)-3-Hydroxyoctanoyl-[acyl-carrier protein] <-> H+ + NADPH + 3-oxooctanoyl-acp in the cytosol. (3R)-3-Hydroxyoctanoyl-[acyl-carrier-protein]:NADP+ oxidoreductase (EC 1.1.1.100), encoded by NZ_CP083761_1_2234 or NZ_CP083761_1_2260 or NZ_CP083761_1_3134 or NZ_CP083761_1_3135 or NZ_CP083761_1_4432 or NZ_CP083761_1_5400 or NZ_CP083762_1_683.
- H+ + NADPH + (2E)-Hexenoyl-[acp] -> NADP + Hexanoyl-ACP in the cytosol. Hexanoyl-[acyl-carrier protein]:oxoacyl- and enoyl-reducing and thioester-hydrolysing) (EC 2.3.1.85, 2.3.1.86), encoded by NZ_CP083761_1_2234 or NZ_CP083761_1_2260 or NZ_CP083761_1_2732 or NZ_CP083761_1_3134 or NZ_CP083761_1_3135 or NZ_CP083761_1_5400 or NZ_CP083762_1_683.
- R-3-hydroxypalmitoyl-acyl-carrierprotein- <-> H2O + (2E)-Hexadecenoyl-[acp] in the cytosol. (3R)-3-Hydroxypalmitoyl-[acyl-carrier-protein] hydro-lyase (EC 2.3.1.85, 2.3.1.86), encoded by NZ_CP083761_1_2234 or NZ_CP083761_1_2260 or NZ_CP083761_1_3134 or NZ_CP083761_1_3135 or NZ_CP083761_1_4432 or NZ_CP083761_1_485 or NZ_CP083761_1_5400 or NZ_CP083762_1_683.
- H+ + NADH + (2E)-Hexadecenoyl-[acp] -> NAD + hexadecanoyl-acp in the cytosol. Hexadecanoyl-[acyl-carrier protein]:malonyl-CoA C-acyltransferase(decarboxylating, oxoacyl- and enoyl-reducing) (EC 1.3.1.9), encoded by NZ_CP083761_1_2234 or NZ_CP083761_1_2260 or NZ_CP083761_1_2732 or NZ_CP083761_1_3134 or NZ_CP083761_1_3135 or NZ_CP083761_1_5400 or NZ_CP083762_1_683.
- H+ + NADPH + (2E)-Hexadecenoyl-[acp] -> NADP + hexadecanoyl-acp in the cytosol. Hexadecanoyl-[acyl-carrier protein:malonyl-CoA C-acyltransferase(decarboxylating, oxoacyl- and enoyl-reducing and thioester-hydrolysing) (EC 2.3.1.85, 2.3.1.86), encoded by NZ_CP083761_1_2234 or NZ_CP083761_1_2260 or NZ_CP083761_1_2732 or NZ_CP083761_1_3134 or NZ_CP083761_1_3135 or NZ_CP083761_1_5400 or NZ_CP083762_1_683.
- H+ + NADH + (2E)-Hexadecenoyl-[acp] -> NAD + Palmitoyl-ACP in the cytosol. trans hexadecenoyl-[acp] reductase (EC 1.3.1.9), encoded by NZ_CP083761_1_2732.
- H+ + NADPH + (2E)-Hexadecenoyl-[acp] <-> NADP + Palmitoyl-ACP in the cytosol. trans hexadecenoyl-[acp] reductase (NADPH, B-specific) (EC 1.3.1.10, 1.3.1.104, 1.3.1.39), encoded by NZ_CP083761_1_2732.
- (R)-3-Hydroxyoctanoyl-[acyl-carrier protein] -> H2O + (2E)-Octenoyl-[acp] in the cytosol. (3R)-3-Hydroxybutanoyl-[acyl-carrier-protein] hydro-lyase (EC 2.3.1.85, 2.3.1.86), encoded by NZ_CP083761_1_2234 or NZ_CP083761_1_2260 or NZ_CP083761_1_3134 or NZ_CP083761_1_3135 or NZ_CP083761_1_4432 or NZ_CP083761_1_485 or NZ_CP083761_1_5400 or NZ_CP083762_1_683.
- H+ + NADH + (2E)-Octenoyl-[acp] -> NAD + Octanoyl-ACP in the cytosol. Octanoyl-[acyl-carrier protein]:malonyl-CoA C-acyltransferase(decarboxylating, oxoacyl- and enoyl-reducing) (EC 1.3.1.9), encoded by NZ_CP083761_1_2234 or NZ_CP083761_1_2260 or NZ_CP083761_1_2732 or NZ_CP083761_1_3134 or NZ_CP083761_1_3135 or NZ_CP083761_1_5400 or NZ_CP083762_1_683.
- H+ + Octanoyl-ACP + Malonyl-acyl-carrierprotein- -> CO2 + 3-oxodecanoyl-acp + ACP in the cytosol. Octanoyl-[acyl-carrier protein]:malonyl-[acyl-carrier-protein] C-acyltransferase (decarboxylating) (EC 2.3.1.179, 2.3.1.41), encoded by NZ_CP083761_1_2234 or NZ_CP083761_1_2260 or NZ_CP083761_1_2784 or NZ_CP083761_1_3133 or NZ_CP083761_1_3134 or NZ_CP083761_1_3135 or NZ_CP083761_1_4205 or NZ_CP083761_1_4432 or NZ_CP083761_1_5165 or NZ_CP083761_1_5400 or NZ_CP083762_1_683.
- H+ + NADPH + 3-oxodecanoyl-acp -> NADP + (R)-3-Hydroxydecanoyl-[acyl-carrier protein] in the cytosol. (3R)-3-Hydroxydecanoyl-[acyl-carrier-protein]:NADP+ oxidoreductase (EC 1.1.1.100), encoded by NZ_CP083761_1_2234 or NZ_CP083761_1_2260 or NZ_CP083761_1_3134 or NZ_CP083761_1_3135 or NZ_CP083761_1_4432 or NZ_CP083761_1_5400 or NZ_CP083762_1_683.
- (R)-3-Hydroxydecanoyl-[acyl-carrier protein] <-> H2O + (2E)-Decenoyl-[acp] in the cytosol. (3R)-3-Hydroxybutanoyl-[acyl-carrier-protein] hydro-lyase (EC 2.3.1.85, 2.3.1.86), encoded by NZ_CP083761_1_2234 or NZ_CP083761_1_2260 or NZ_CP083761_1_3134 or NZ_CP083761_1_3135 or NZ_CP083761_1_4432 or NZ_CP083761_1_485 or NZ_CP083761_1_5400 or NZ_CP083762_1_683.
- H+ + NADH + (2E)-Decenoyl-[acp] -> NAD + Decanoyl-ACP in the cytosol. Decanoyl-[acyl-carrier protein]:malonyl-CoA C-acyltransferase(decarboxylating, oxoacyl- and enoyl-reducing) (EC 1.3.1.9), encoded by NZ_CP083761_1_2234 or NZ_CP083761_1_2260 or NZ_CP083761_1_2732 or NZ_CP083761_1_3134 or NZ_CP083761_1_3135 or NZ_CP083761_1_5400 or NZ_CP083762_1_683.
- H+ + Decanoyl-ACP + Malonyl-acyl-carrierprotein- -> CO2 + 3-oxododecanoyl-acp + ACP in the cytosol. Decanoyl-[acyl-carrier protein]:malonyl-[acyl-carrier-protein] C-acyltransferase (decarboxylating) (EC 2.3.1.179, 2.3.1.41), encoded by NZ_CP083761_1_2234 or NZ_CP083761_1_2260 or NZ_CP083761_1_2784 or NZ_CP083761_1_3133 or NZ_CP083761_1_3134 or NZ_CP083761_1_3135 or NZ_CP083761_1_4205 or NZ_CP083761_1_4432 or NZ_CP083761_1_5165 or NZ_CP083761_1_5400 or NZ_CP083762_1_683.
- NADP + D-3-Hydroxydodecanoyl-[acp] <-> H+ + NADPH + 3-oxododecanoyl-acp in the cytosol. (3R)-3-Hydroxydodecanoyl-[acyl-carrier-protein]:NADP+ oxidoreductase (EC 1.1.1.100), encoded by NZ_CP083761_1_2234 or NZ_CP083761_1_2260 or NZ_CP083761_1_3134 or NZ_CP083761_1_3135 or NZ_CP083761_1_4432 or NZ_CP083761_1_5400 or NZ_CP083762_1_683.
- H2O + Decanoyl-ACP -> H+ + ACP + Decanoate in the cytosol. fatty-acyl-ACP hydrolase (EC 3.1.2.14), no gene assigned.
- H+ + NADPH + (2E)-Decenoyl-[acp] -> NADP + Decanoyl-ACP in the cytosol. Decanoyl-[acyl-carrier protein]:malonyl-CoA C-acyltransferase(decarboxylating, oxoacyl- and enoyl-reducing and thioester-hydrolysing) (EC 2.3.1.85, 2.3.1.86), encoded by NZ_CP083761_1_2234 or NZ_CP083761_1_2260 or NZ_CP083761_1_2732 or NZ_CP083761_1_3134 or NZ_CP083761_1_3135 or NZ_CP083761_1_5400 or NZ_CP083762_1_683.
- H2O + Octanoyl-ACP -> H+ + ACP + octanoate in the cytosol. fatty-acyl-ACP hydrolase (EC 3.1.2.14), no gene assigned.
- H+ + NADPH + (2E)-Octenoyl-[acp] -> NADP + Octanoyl-ACP in the cytosol. Octanoyl-[acyl-carrier protein]:malonyl-CoA C-acyltransferase(decarboxylating, oxoacyl- and enoyl-reducing and thioester-hydrolysing) (EC 2.3.1.85, 2.3.1.86), encoded by NZ_CP083761_1_2234 or NZ_CP083761_1_2260 or NZ_CP083761_1_2732 or NZ_CP083761_1_3134 or NZ_CP083761_1_3135 or NZ_CP083761_1_5400 or NZ_CP083762_1_683.
- HMA <-> H2O + (2E)-Tetradecenoyl-[acp] in the cytosol. (3R)-3-Hydroxypalmitoyl-[acyl-carrier-protein] hydro-lyase (EC 2.3.1.85, 2.3.1.86), encoded by NZ_CP083761_1_2234 or NZ_CP083761_1_2260 or NZ_CP083761_1_3134 or NZ_CP083761_1_3135 or NZ_CP083761_1_4432 or NZ_CP083761_1_485 or NZ_CP083761_1_5400 or NZ_CP083762_1_683.
- H+ + NADH + (2E)-Tetradecenoyl-[acp] -> NAD + Myristoyl-ACP in the cytosol. Tetradecanoyl-[acyl-carrier protein]:malonyl-CoA C-acyltransferase(decarboxylating, oxoacyl- and enoyl-reducing) (EC 1.3.1.9), encoded by NZ_CP083761_1_2234 or NZ_CP083761_1_2260 or NZ_CP083761_1_2732 or NZ_CP083761_1_3134 or NZ_CP083761_1_3135 or NZ_CP083761_1_5400 or NZ_CP083762_1_683.
- H+ + Myristoyl-ACP + Malonyl-acyl-carrierprotein- -> CO2 + 3-oxohexadecanoyl-acp + ACP in the cytosol. Tetradecanoyl-[acyl-carrier protein]:malonyl-[acyl-carrier-protein] C-acyltransferase (decarboxylating) (EC 2.3.1.179, 2.3.1.41), encoded by NZ_CP083761_1_2234 or NZ_CP083761_1_2260 or NZ_CP083761_1_2784 or NZ_CP083761_1_3133 or NZ_CP083761_1_3134 or NZ_CP083761_1_3135 or NZ_CP083761_1_4205 or NZ_CP083761_1_4432 or NZ_CP083761_1_5165 or NZ_CP083761_1_5400 or NZ_CP083762_1_683.
- NADP + R-3-hydroxypalmitoyl-acyl-carrierprotein- <-> H+ + NADPH + 3-oxohexadecanoyl-acp in the cytosol. (3R)-3-Hydroxypalmitoyl-[acyl-carrier-protein]:NADP+ oxidoreductase (EC 1.1.1.100), encoded by NZ_CP083761_1_2234 or NZ_CP083761_1_2260 or NZ_CP083761_1_3134 or NZ_CP083761_1_3135 or NZ_CP083761_1_4432 or NZ_CP083761_1_5400 or NZ_CP083762_1_683.
- H2O + Myristoyl-ACP -> H+ + ACP + Myristic acid in the cytosol. fatty-acyl-ACP hydrolase (EC 3.1.2.14), no gene assigned.
- H+ + NADPH + (2E)-Tetradecenoyl-[acp] -> NADP + Myristoyl-ACP in the cytosol. Tetradecanoyl-[acyl-carrier protein]:malonyl-CoA C-acyltransferase(decarboxylating, oxoacyl- and enoyl-reducing and thioester-hydrolysing) (EC 2.3.1.85, 2.3.1.86), encoded by NZ_CP083761_1_2234 or NZ_CP083761_1_2260 or NZ_CP083761_1_2732 or NZ_CP083761_1_3134 or NZ_CP083761_1_3135 or NZ_CP083761_1_5400 or NZ_CP083762_1_683.
- NADP + (R)-3-Hydroxybutanoyl-[acyl-carrier protein] <-> H+ + NADPH + Acetoacetyl-ACP in the cytosol. (3R)-3-Hydroxybutanoyl-[acyl-carrier protein]:NADP+ oxidoreductase (EC 1.1.1.100), encoded by NZ_CP083761_1_2234 or NZ_CP083761_1_2260 or NZ_CP083761_1_3134 or NZ_CP083761_1_3135 or NZ_CP083761_1_4432 or NZ_CP083761_1_5400 or NZ_CP083762_1_683.
- H+ + Malonyl-acyl-carrierprotein- + Acetyl-ACP -> CO2 + Acetoacetyl-ACP + ACP in the cytosol. Acyl-[acyl-carrier-protein]:malonyl-[acyl-carrier-protein] C-acyltransferase (decarboxylating) (EC 2.3.1.179, 2.3.1.41), encoded by NZ_CP083761_1_2234 or NZ_CP083761_1_2260 or NZ_CP083761_1_2784 or NZ_CP083761_1_3133 or NZ_CP083761_1_3134 or NZ_CP083761_1_3135 or NZ_CP083761_1_4205 or NZ_CP083761_1_4432 or NZ_CP083761_1_5165 or NZ_CP083761_1_5400 or NZ_CP083762_1_683.
- H+ + NADPH + (2E)-Dodecenoyl-[acp] -> NADP + Dodecanoyl-ACP in the cytosol. Dodecanoyl-[acyl-carrier protein]: malonyl-CoA C-acyltransferase(decarboxylating, oxoacyl- and enoyl-reducing and thioester-hydrolysing) (EC 2.3.1.85, 2.3.1.86), encoded by NZ_CP083761_1_2234 or NZ_CP083761_1_2260 or NZ_CP083761_1_2732 or NZ_CP083761_1_3134 or NZ_CP083761_1_3135 or NZ_CP083761_1_5400 or NZ_CP083762_1_683.
- H+ + NADPH + 4-methyl-3-oxo-hexanoyl-ACP <-> NADP + 4-methyl-3-hydroxy-hexanoyl-ACP in the cytosol. 4-methyl-3-oxo-hexanoyl-ACP:NADP+ oxidoreductase (EC 1.1.1.100), encoded by NZ_CP083761_1_4432.
- H+ + NADPH + 6-methyl-3-oxo-octanoyl-ACP <-> NADP + 6-methyl-3-hydroxy-octanoyl-ACP in the cytosol. 6-methyl-3-oxo-octanoyl-ACP:NADP+ oxidoreductase (EC 1.1.1.100), encoded by NZ_CP083761_1_4432.
- H+ + NADPH + 8-methyl-3-oxo-decanoyl-ACP <-> NADP + 8-methyl-3-hydroxy-decanoyl-ACP in the cytosol. 8-methyl-3-oxo-decanoyl-ACP:NADP+ oxidoreductase (EC 1.1.1.100), encoded by NZ_CP083761_1_4432.
- H+ + NADPH + 10-methyl-3-oxo-dodecanoyl-ACP <-> NADP + 10-methyl-3-hydroxy-dodecanoyl-ACP in the cytosol. 10-methyl-3-oxo-dodecanoyl-ACP:NADP+ oxidoreductase (EC 1.1.1.100), encoded by NZ_CP083761_1_4432.
- H+ + NADPH + 12-methyl-3-oxo-tetra-decanoyl-ACP <-> NADP + 12-methyl-3-hydroxy-tetra-decanoyl-ACP in the cytosol. 12-methyl-3-oxo-tetra-decanoyl-ACP:NADP+ oxidoreductase (EC 1.1.1.100), encoded by NZ_CP083761_1_4432.
- H+ + NADPH + 14-methyl-3-oxo-hexa-decanoyl-ACP <-> NADP + 14-methyl-3-hydroxy-hexa-decanoyl-ACP in the cytosol. 14-methyl-3-oxo-hexa-decanoyl-ACP:NADP+ oxidoreductase (EC 1.1.1.100), encoded by NZ_CP083761_1_4432.
- H+ + NADPH + 5-methyl-3-oxo-hexanoyl-ACP <-> NADP + 5-methyl-3-hydroxy-hexanoyl-ACP in the cytosol. 5-methyl-3-oxo-hexanoyl-ACP:NADP+ oxidoreductase (EC 1.1.1.100), encoded by NZ_CP083761_1_4432.
- H+ + NADPH + 7-methyl-3-oxo-octanoyl-ACP <-> NADP + 7-methyl-3-hydroxy-octanoyl-ACP in the cytosol. 7-methyl-3-oxo-octanoyl-ACP:NADP+ oxidoreductase (EC 1.1.1.100), encoded by NZ_CP083761_1_4432.
- H+ + NADPH + 9-methyl-3-oxo-decanoyl-ACP <-> NADP + 9-methyl-3-hydroxy-decanoyl-ACP in the cytosol. 9-methyl-3-oxo-decanoyl-ACP:NADP+ oxidoreductase (EC 1.1.1.100), encoded by NZ_CP083761_1_4432.
- H+ + NADPH + 11-methyl-3-oxo-dodecanoyl-ACP <-> NADP + 11-methyl-3-hydroxy-dodecanoyl-ACP in the cytosol. 11-methyl-3-oxo-dodecanoyl-ACP:NADP+ oxidoreductase (EC 1.1.1.100), encoded by NZ_CP083761_1_4432.
- H+ + NADPH + 13-methyl-3-oxo-tetra-decanoyl-ACP <-> NADP + 13-methyl-3-hydroxy-tetra-decanoyl-ACP in the cytosol. 13-methyl-3-oxo-tetra-decanoyl-ACP:NADP+ oxidoreductase (EC 1.1.1.100), encoded by NZ_CP083761_1_4432.
- H+ + NADPH + 15-methyl-3-oxo-hexa-decanoyl-ACP <-> NADP + 15-methyl-3-hydroxy-hexa-decanoyl-ACP in the cytosol. 15-methyl-3-oxo-hexa-decanoyl-ACP:NADP+ oxidoreductase (EC 1.1.1.100), encoded by NZ_CP083761_1_4432.
- H+ + NADPH + 4-methyl-3-oxo-pentanoyl-ACP <-> NADP + 4-methyl-3-hydroxy-pentanoyl-ACP in the cytosol. 4-methyl-3-oxo-pentanoyl-ACP:NADP+ oxidoreductase (EC 1.1.1.100), encoded by NZ_CP083761_1_4432.
- H+ + NADPH + 6-methyl-3-oxo-heptanoyl-ACP <-> NADP + 6-methyl-3-hydroxy-heptanoyl-ACP in the cytosol. 6-methyl-3-oxo-heptanoyl-ACP:NADP+ oxidoreductase (EC 1.1.1.100), encoded by NZ_CP083761_1_4432.
- H+ + NADPH + 8-methyl-3-oxo-nonanoyl-ACP <-> NADP + 8-methyl-3-hydroxy-nonanoyl-ACP in the cytosol. 8-methyl-3-oxo-nonanoyl-ACP:NADP+ oxidoreductase (EC 1.1.1.100), encoded by NZ_CP083761_1_4432.
- H+ + NADPH + 10-methyl-3-oxo-undecanoyl-ACP <-> NADP + 10-methyl-3-hydroxy-undecanoyl-ACP in the cytosol. 10-methyl-3-oxo-undecanoyl-ACP:NADP+ oxidoreductase (EC 1.1.1.100), encoded by NZ_CP083761_1_4432.
- H+ + NADPH + 12-methyl-3-oxo-tridecanoyl-ACP <-> NADP + 12-methyl-3-hydroxy-tridecanoyl-ACP in the cytosol. 12-methyl-3-oxo-tridecanoyl-ACP:NADP+ oxidoreductase (EC 1.1.1.100), encoded by NZ_CP083761_1_4432.
- H+ + NADPH + 14-methyl-3-oxo-pentadecanoyl-ACP <-> NADP + 14-methyl-3-hydroxy-pentadecanoyl-ACP in the cytosol. 14-methyl-3-oxo-pentadecanoyl-ACP:NADP+ oxidoreductase (EC 1.1.1.100), encoded by NZ_CP083761_1_4432.
- H+ + NADPH + 3-Oxooctodecanoyl-ACP <-> NADP + 3-Hydroxyoctodecanoyl-ACP in the cytosol. 3-Hydroxyoctodecanoyl-ACP:NADP+ oxidoreductase (EC 1.1.1.100), encoded by NZ_CP083761_1_4432.
- H+ + NADH + trans-2,3-Dehydroacyl-[acyl-carrier protein] -> NAD + Acyl-[acyl-carrier protein] in the cytosol. acyl-[acyl-carrier-protein]:NAD+ oxidoreductase (EC 1.3.1.9), encoded by NZ_CP083761_1_2732.
- H+ + NADPH + trans-2,3-Dehydroacyl-[acyl-carrier protein] -> NADP + Acyl-[acyl-carrier protein] in the cytosol. Acyl-[acyl-carrier protein]:NADP+ oxidoreductase (A-specific) (EC 1.3.1.10, 1.3.1.104, 1.3.1.39), encoded by NZ_CP083761_1_2732.
- R-3-hydroxypalmitoyl-acyl-carrierprotein- <-> H2O + 2-Hexadecenoyl-[acyl-carrier protein] in the cytosol. (3R)-3-Hydroxypalmitoyl-[acyl-carrier protein] hydro-lyase (EC 4.2.1.59), encoded by NZ_CP083761_1_485.
- H+ + NADH + (2E)-Octadecenoyl-[acp] -> NAD + Stearoyl-[acyl-carrier protein] in the cytosol. rxn07579 (EC 1.3.1.9), encoded by NZ_CP083761_1_2732.
- H+ + NADPH + 3-oxo-cis-dodec-5-enoyl-[acyl-carrier protein] <-> NADP + (R)-3-hydroxy-cis-dodec-5-enoyl-[acyl-carrier protein] in the cytosol. 3-oxoacyl-[acyl-carrier-protein] reductase (n-C12:1) (EC 1.1.1.100), encoded by NZ_CP083761_1_4432.
- (R)-3-hydroxy-cis-dodec-5-enoyl-[acyl-carrier protein] -> H2O + trans-3-cis-5-dodecenoyl-[acyl-carrier protein] in the cytosol. 3-hydroxyacyl-[acyl-carrier-protein] dehydratase (n-C12:1) (EC 4.2.1.59), encoded by NZ_CP083761_1_485.
- H+ + NADH + trans-3-cis-5-dodecenoyl-[acyl-carrier protein] <-> NAD + cis-dodec-5-enoyl-[acyl-carrier protein] in the cytosol. enoyl-[acyl-carrier-protein] reductase (NADH) (n-C12:1) (EC 1.3.1.9), encoded by NZ_CP083761_1_2732.
- H+ + NADPH + trans-3-cis-5-dodecenoyl-[acyl-carrier protein] <-> NADP + cis-dodec-5-enoyl-[acyl-carrier protein] in the cytosol. enoyl-[acyl-carrier-protein] reductase (NADPH) (n-C12:1) (EC 1.3.1.10, 1.3.1.104, 1.3.1.39), encoded by NZ_CP083761_1_2732.
- H+ + NADPH + 3-oxo-cis-myristol-7-eoyl-[acyl-carrier protein] <-> NADP + (R)-3-hydroxy-cis-myristol-7-eoyl-[acyl-carrier protein] in the cytosol. 3-oxoacyl-[acyl-carrier-protein] reductase (n-C14:1) (EC 1.1.1.100), encoded by NZ_CP083761_1_4432.
- (R)-3-hydroxy-cis-myristol-7-eoyl-[acyl-carrier protein] -> H2O + trans-3-cis-7-myristoleoyl-[acyl-carrier protein] in the cytosol. 3-hydroxyacyl-[acyl-carrier-protein] dehydratase (n-C14:1) (EC 4.2.1.59), encoded by NZ_CP083761_1_485.
- H+ + NADH + trans-3-cis-7-myristoleoyl-[acyl-carrier protein] <-> NAD + Tetradecenoyl-ACP in the cytosol. enoyl-[acyl-carrier-protein] reductase (NADH) (n-C14:1) (EC 1.3.1.9), encoded by NZ_CP083761_1_2732.
- H+ + NADPH + trans-3-cis-7-myristoleoyl-[acyl-carrier protein] <-> NADP + Tetradecenoyl-ACP in the cytosol. enoyl-[acyl-carrier-protein] reductase (NADPH) (n-C14:1) (EC 1.3.1.10, 1.3.1.104, 1.3.1.39), encoded by NZ_CP083761_1_2732.
- H+ + NADPH + 3-oxo-cis-palm-9-eoyl-[acyl-carrier protein] <-> NADP + (R)-3-hydroxy-cis-palm-9-eoyl-[acyl-carrier protein] in the cytosol. 3-oxoacyl-[acyl-carrier-protein] reductase (n-C16:1) (EC 1.1.1.100), encoded by NZ_CP083761_1_4432.
- (R)-3-hydroxy-cis-palm-9-eoyl-[acyl-carrier protein] -> H2O + trans-3-cis-9-palmitoleoyl-[acyl-carrier protein] in the cytosol. 3-hydroxyacyl-[acyl-carrier-protein] dehydratase (n-C16:1) (EC 4.2.1.59), encoded by NZ_CP083761_1_485.
- H+ + NADH + trans-3-cis-9-palmitoleoyl-[acyl-carrier protein] <-> NAD + Hexadecenoyl-ACP in the cytosol. enoyl-[acyl-carrier-protein] reductase (NADH) (n-C16:1) (EC 1.3.1.9), encoded by NZ_CP083761_1_2732.
- H+ + NADPH + trans-3-cis-9-palmitoleoyl-[acyl-carrier protein] <-> NADP + Hexadecenoyl-ACP in the cytosol. enoyl-[acyl-carrier-protein] reductase (NADPH) (n-C16:1) (EC 1.3.1.10, 1.3.1.104, 1.3.1.39), encoded by NZ_CP083761_1_2732.
- H+ + NADPH + 3-Oxooctadecanoyl-[acyl-carrier protein] <-> NADP + R-3-Hydroxyoctadecanoyl-acyl-carrierprotein- in the cytosol. 3-oxoacyl-[acyl-carrier-protein] reductase (n-C18:0) (EC 1.1.1.100), encoded by NZ_CP083761_1_4432.
- R-3-Hydroxyoctadecanoyl-acyl-carrierprotein- -> H2O + trans-octadec-2-enoyl-[acyl-carrier protein] in the cytosol. 3-hydroxyacyl-[acyl-carrier-protein] dehydratase (n-C18:0) (EC 4.2.1.59), encoded by NZ_CP083761_1_485.
- H+ + NADPH + 3-oxo-cis-vacc-11-enoyl-[acyl-carrier protein] <-> NADP + (R)-3-hydroxy-cis-vacc-11-enoyl-[acyl-carrier protein] in the cytosol. 3-oxoacyl-[acyl-carrier-protein] reductase (n-C18:1) (EC 1.1.1.100), encoded by NZ_CP083761_1_4432.
- (R)-3-hydroxy-cis-vacc-11-enoyl-[acyl-carrier protein] -> H2O + trans-3-cis-11-vacceoyl-[acyl-carrier protein] in the cytosol. 3-hydroxyacyl-[acyl-carrier-protein] dehydratase (n-C18:1) (EC 4.2.1.59), encoded by NZ_CP083761_1_485.
- H+ + NADH + trans-3-cis-11-vacceoyl-[acyl-carrier protein] <-> NAD + Octadecenoyl-ACP in the cytosol. enoyl-[acyl-carrier-protein] reductase (NADH) (n-C18:1) (EC 1.3.1.9), encoded by NZ_CP083761_1_2732.
- H+ + NADPH + trans-3-cis-11-vacceoyl-[acyl-carrier protein] <-> NADP + Octadecenoyl-ACP in the cytosol. enoyl-[acyl-carrier-protein] reductase (NADPH) (n-C18:1) (EC 1.3.1.10, 1.3.1.104, 1.3.1.39), encoded by NZ_CP083761_1_2732.
- H2O + Octadecanoyl-ACP -> H+ + ACP + ocdca in the cytosol. fatty-acyl-ACP hydrolase (EC 3.1.2.14), no gene assigned.

Genes: NZ_CP083761_1_1308, NZ_CP083761_1_814, NZ_CP083761_1_2234, NZ_CP083761_1_2260, NZ_CP083761_1_2732, NZ_CP083761_1_3134, NZ_CP083761_1_3135, NZ_CP083761_1_5400, NZ_CP083762_1_683, NZ_CP083761_1_485, NZ_CP083761_1_4432, NZ_CP083761_1_2784, NZ_CP083761_1_3133, NZ_CP083761_1_4205, NZ_CP083761_1_5165, NZ_CP083761_1_2248, NZ_CP083761_1_2438, NZ_CP083761_1_3840, NZ_CP083761_1_5216, NZ_CP083762_1_32, NZ_CP083762_1_689

Subsystem: anteiso-branched-chain fatty acid biosynthesis